Pentose phosphate pathway in Saccharomyces cerevisiae
Subsystem of Lahtvee2016 - Automatically generated model for S. cerevisiae - osmo200_3 (BioModels MODEL1511100011), a genome-scale metabolic model of Saccharomyces cerevisiae. It holds 10 reactions.

reaction | equation | compartment | EC | gene rule | PMID
PGM1_1_OLD: Phosphoglucomutase-1 | alpha-D-ribose 1-phosphate <=> D-ribose 5-phosphate | cytosol | 5.4.2.2 | - | -
r0031: Ribose-5-phosphate isomerase | D-ribulose 5-phosphate <=> D-ribose 5-phosphate | cytosol | 5.3.1.6 | - | -
r0032: Transketolase 1 | D-ribose 5-phosphate + D-xylulose 5-phosphate <=> D-glyceraldehyde 3-phosphate + sedoheptulose 7-phosphate | cytosol | 2.2.1.1 | - | -
r0034: Transaldolase | D-glyceraldehyde 3-phosphate + sedoheptulose 7-phosphate <=> D-erythrose 4-phosphate + beta-D-fructofuranose 6-phosphate | cytosol | 2.2.1.2 | - | -
r0033: Transketolase 1 | D-erythrose 4-phosphate + D-xylulose 5-phosphate <=> D-glyceraldehyde 3-phosphate + beta-D-fructofuranose 6-phosphate | cytosol | 2.2.1.1 | - | -
PGM1_2_OLD: Phosphoglucomutase-1 | D-glucose 1-phosphate <=> alpha-D-glucose 6-phosphate | cytosol | 5.4.2.2 | - | -
r0028: Probable 6-phosphogluconolactonase 1 | 6-O-phosphono-D-glucono-1,5-lactone + H2O => 6-phospho-D-gluconate | cytosol | 3.1.1.31 | - | -
r0029: 6-phosphogluconate dehydrogenase, decarboxylating 1 | NADP(+) + 6-phospho-D-gluconate => NADPH + D-ribulose 5-phosphate + CO2 | cytosol | 1.1.1.44 | - | -
r0030: Ribulose-phosphate 3-epimerase | D-ribulose 5-phosphate <=> D-xylulose 5-phosphate | cytosol | 5.1.3.1 | - | -
r0037: Probable ribokinase | ATP + D-ribose => ADP + D-ribose 5-phosphate | cytosol | 2.7.1.15 | - | -